EMBL GEMs bacterium LF 3: Methylglyoxal Metabolism
Organism: bacterium LF 3
4 reactions and 3 genes.
The model file names no subsystems; reactions are grouped by the subsystem or pathway that their identifiers have in BiGG, VMH, KEGG or MetaCyc, so a group may be only a fragment of its pathway.

- H2O + (R)-S-Lactoylglutathione → Reduced glutathione + H+ + D-Lactate in the cytosol. Hydroxyacylglutathione hydrolase (EC 3.1.2.6), encoded by WP_032090076.1.
- H+ + D-Lactaldehyde + NADH ⇌ (R)-Propane-1,2-diol + NAD+ in the cytosol. Lacaldehyde reductase (R-propane-1,2-diol forming) (EC 1.1.1.77), encoded by WP_022000718.1.
- Dihydroxyacetone phosphate → Methylglyoxal + Phosphate in the cytosol. Methylglyoxal synthase (EC 4.2.3.3), spontaneous (no gene).
- H+ + Methylglyoxal + NADPH → Acetol + NADP+ in the cytosol. Aldose reductase (methylglyoxal) (EC 1.1.1.-), encoded by WP_032090851.1.